Glycolysis / Gluconeogenesis in an organism or community that the file does not name
Subsystem of SRR9220386.asm1 (Gibbons-Lab/2021_microbiome_course_data), a genome-scale metabolic model of an organism or community that the file does not name. It holds 27 reactions and 39 genes.
The model file names no subsystems; reactions are grouped by the subsystem or pathway that their identifiers have in BiGG, VMH, KEGG or MetaCyc, so a group may be only a fragment of its pathway.

reaction | equation | compartment | EC | gene rule | PMID
6-phospho-beta-glucosidase | H2O + Salicin 6-phosphate ⇌ 2-(Hydroxymethyl)phenol + D-Glucose 6-phosphate | cytosol | 3.2.1.86 | k141_54_11 | -
Glucose-6-phosphate phosphatase | D-Glucose 6-phosphate + H2O → D-Glucose + Phosphate | cytosol | 3.1.3.58, 3.1.3.9 | k141_38_16 | -
Aldose 1-epimerase (glucose) | D-Glucose (glc__bD_c) ⇌ D-Glucose (glc__D_c) | cytosol | - | k141_44_151 | -
GalMr_2 | Alpha D-glucose ⇌ D-Glucose | cytosol | - | k141_20_40 | -
Hexokinase (D-glucose:ATP) | ATP + D-Glucose → ADP + D-Glucose 6-phosphate + H+ | cytosol | 2.7.1.1, 2.7.1.2 | k141_10_104 or k141_1_85 or k141_20_82 | -
Glucose-6-phosphate isomerase | D-Glucose 6-phosphate ⇌ D-Fructose 6-phosphate | cytosol | 5.3.1.9 | k141_1_3 | -
Glucose 6 phosphate isomerase | Beta D glucose 6 phosphate ⇌ D-Fructose 6-phosphate | cytosol | 5.3.1.9 | k141_1_3 | -
Phosphofructokinase | ATP + D-Fructose 6-phosphate → ADP + D-Fructose 1,6-bisphosphate + H+ | cytosol | 2.7.1.11 | k141_35_8 | -
Fructose-bisphosphate aldolase | D-Fructose 1,6-bisphosphate ⇌ Dihydroxyacetone phosphate + Glyceraldehyde 3-phosphate | cytosol | 4.1.2.13 | k141_25_17 or k141_25_24 or k141_42_116 | -
Triose-phosphate isomerase | Dihydroxyacetone phosphate ⇌ Glyceraldehyde 3-phosphate | cytosol | 5.3.1.1 | k141_10_76 or k141_10_77 | -
Glyceraldehyde-3-phosphate dehydrogenase | Glyceraldehyde 3-phosphate + NAD+ + Phosphate ⇌ 3-Phospho-D-glyceroyl phosphate + H+ + NADH | cytosol | 1.2.1.12, 1.2.1.59 | k141_10_75 or k141_55_34 | -
Glyceraldehyde-3-phosphate dehydrogenase (NAD(P)+) (phosphorylating) | 3-Phospho-D-glyceroyl phosphate + H+ + NADPH → Glyceraldehyde 3-phosphate + NADP+ + Phosphate | cytosol | 1.2.1.13, 1.2.1.59 | k141_10_75 | -
Phosphoglycerate kinase | 3-Phospho-D-glycerate + ATP ⇌ 3-Phospho-D-glyceroyl phosphate + ADP | cytosol | 2.7.2.3 | k141_10_76 | -
Fructose-bisphosphatase | D-Fructose 1,6-bisphosphate + H2O → D-Fructose 6-phosphate + Phosphate | cytosol | 3.1.3.11 | k141_10_59 or k141_32_8 | -
Glucose-6-phosphateisomerase,glycosome | Alpha-D-glucose 6 phosphate ⇌ D-Fructose 6-phosphate | cytosol | - | k141_1_3 | -
Alcohol dehydrogenase (ethanol, NADP) | Ethanol + NADP+ ⇌ Acetaldehyde + H+ + NADPH | cytosol | 1.1.1.1, 1.1.1.184, 1.1.1.2, 1.1.1.21, 1.1.1.71 | k141_1_122 or k141_20_113 or k141_33_45 | -
Enolase | D-Glycerate 2-phosphate ⇌ H2O + Phosphoenolpyruvate | cytosol | 4.2.1.11 | k141_10_78 | -
Pyruvate kinase | ADP + H+ + Phosphoenolpyruvate → ATP + Pyruvate | cytosol | 2.7.1.40 | k141_35_7 or k141_47_19 | -
L-lactate dehydrogenase | L-Lactate + NAD+ ⇌ H+ + NADH + Pyruvate | cytosol | 1.1.1.27 | k141_10_30 or k141_55_121 or k141_6_13 or (k141_55_121 and k141_6_13) | -
Pyruvate dehydrogenase | CoA + NAD+ + Pyruvate → Acetyl-CoA + CO2 + NADH | cytosol | 1.2.1.51, 1.2.4.1, 1.8.1.4, 2.3.1.12 | k141_61_47 or k141_61_49 or (k141_61_48 and k141_61_49) or (k141_61_49 and k141_61_50) or (k141_61_47 and k141_61_48 and k141_61_50) or (k141_61_48 and k141_61_49 and k141_61_50) or (k141_61_47 and k141_61_48 and k141_61_49 and k141_61_50) | -
Pyruvate-ferredoxin oxidoreductase | CoA + 2 Oxidized ferredoxin + Pyruvate → Acetyl-CoA + CO2 + 2 Reduced ferredoxin + H+ | cytosol | 1.2.7.1, 1.2.7.11 | k141_16_3 | -
Glucose-1-phosphatase | D-Glucose 1-phosphate + H2O → D-Glucose + Phosphate | cytosol | 3.1.3.10 | k141_10_59 or k141_38_16 | -
Glycine-cleavage complex | Dihydrolipolprotein H2S2X + NAD+ → H+ + Lipoylprotein S2X + NADH | cytosol | 1.8.1.4 | k141_61_50 or (k141_20_8 and k141_61_50) | -
Glucose-1-phosphate adenylyltransferase | ATP + D-Glucose 1-phosphate + H+ → ADPglucose + Diphosphate | cytosol | 2.7.7.27 | k141_10_131 | -
Glucokinase/hexokinase (glc-A) | ATP + Alpha D-glucose → ADP + Alpha-D-glucose 6 phosphate + H+ | cytosol | - | k141_10_104 | -
Phosphoglucomutase | D-Glucose 1-phosphate ⇌ Alpha-D-glucose 6 phosphate | cytosol | 5.4.2.2, 5.4.2.5 | k141_44_131 or k141_54_14 | -
Phosphoglycerate mutase | D-Glycerate 2-phosphate ⇌ 3-Phospho-D-glycerate | cytosol | 5.4.2.1, 5.4.2.11, 5.4.2.12 | k141_16_66 or k141_32_31 or k141_42_130 | -